One subsystem of iYali_411 (rhto-GEM), a genome-scale metabolic model of Yarrowia lipolytica: 12 reactions.

- 0.388 L-alanine + 0.229 L-arginine + 0.259 L-asparagine + 0.259 L-aspartate + 0.047 L-cysteine + 0.316 L-glutamate + 0.316 L-glutamine + 0.283 L-glycine + 0.148 L-histidine + 0.21 L-isoleucine + 0.421 L-leucine + 0.334 L-lysine + 0.148 L-methionine + 0.229 L-phenylalanine + 0.225 L-proline + 0.269 L-serine + 0.292 L-threonine + 0.047 L-tryptophan + 0.148 L-tyrosine + 0.292 L-valine => protein in the cytoplasm. Amino acid composition, no gene assigned. Modeling reaction
- 0.0757 AMP + 86.7881 ATP + 0.4068 chitin + 0.0578 CMP + 0.0383 dAMP + 0.0377 dCMP + 0.0377 dGMP + 0.0383 dTMP + 0.093 GMP + 0.0032 trehalose + 0.0623 UMP + 0.4415 (1-3)-beta-D-glucan + 0.1104 mannan + protein + lipids => 86.7881 ADP + 86.7881 phosphate + biomass in the cytoplasm. Biomass production, no gene assigned. Modeling reaction
- ATP => ADP + phosphate in the cytoplasm. Non-growth associated maintenance (NGAM), no gene assigned. Modeling reaction
- 0.003 lauroyl-CoA + 0.002 myristoyl-CoA + 0.19 palmitoyl-CoA + 0.042 stearoyl-CoA + 0.515 oleoyl-CoA + 0.199 linoleoyl-CoA <=> 0.951 acyl-CoA in the endoplasmic reticulum membrane. Acyl-CoAs pool, no gene assigned. Modeling reaction
- 0.003 lauroyl-CoA + 0.002 myristoyl-CoA + 0.19 palmitoyl-CoA + 0.042 stearoyl-CoA + 0.515 oleoyl-CoA + 0.199 linoleoyl-CoA <=> 0.951 acyl-CoA in the lipid particle. Acyl-CoAs pool, no gene assigned. Modeling reaction
- 0.515 oleoyl-CoA + 0.199 linoleoyl-CoA + 0.003 lauroyl-CoA + 0.002 myristoyl-CoA + 0.19 palmitoyl-CoA + 0.042 stearoyl-CoA <=> 0.951 acyl-CoA in the mitochondrial membrane. Acyl-CoAs pool, no gene assigned. Modeling reaction
- 0.003 laurate + 0.002 myristate + 0.19 palmitate + 0.042 stearate + 0.515 oleate + 0.199 linoleate <=> 0.951 fatty acid in the endoplasmic reticulum membrane. Fatty acids pool, no gene assigned. Modeling reaction
- 0.515 oleate + 0.19 palmitate + 0.042 stearate + 0.003 laurate + 0.002 myristate + 0.199 linoleate <=> 0.951 fatty acid in the cell envelope. Fatty acids pool, no gene assigned. Modeling reaction
- 0.003 laurate + 0.002 myristate + 0.19 palmitate + 0.042 stearate + 0.515 oleate + 0.199 linoleate <=> 0.951 fatty acid in the lipid particle. Fatty acids pool, no gene assigned. Modeling reaction
- 21.176 ergosterol [cytoplasm] + 0.1 ergosteryl palmitoleate [lipid particle] + 0.305 ergosteryl oleate [lipid particle] + 1.967 phosphatidyl-L-serine [endoplasmic reticulum membrane] + 12.51 triglyceride [lipid particle] + 3.152 fatty acid [lipid particle] + 3.6 1-phosphatidyl-1D-myo-inositol [endoplasmic reticulum membrane] + 0.842 cardiolipin [mitochondrial membrane] + 3.399 phosphatidate [lipid particle] + 10.101 phosphatidylethanolamine [lipid particle] + 14.24 phosphatidylcholine [lipid particle] => 1000 lipids [cytoplasm]. Lipids pool, no gene assigned. Modeling reaction
- 0.003 laurate + 0.002 myristate + 0.19 palmitate + 0.042 stearate + 0.515 oleate + 0.199 linoleate <=> 0.951 fatty acid in the mitochondrion. Fatty acids pool, no gene assigned. Modeling reaction
- 0.19 palmitate + 0.042 stearate + 0.003 laurate + 0.002 myristate + 0.515 oleate + 0.199 linoleate <=> 0.951 fatty acid in the mitochondrial membrane. Fatty acids pool, no gene assigned. Modeling reaction

Subsystem: Model specific